bin21.fa_assembly.RAST.mdl (vicru93/Community-scale-metabolic-modelling-in-AD): Cell Envelope Biosynthesis
Organism: an organism or community that the file does not name
7 reactions and 5 genes.
The model file names no subsystems; reactions are grouped by the subsystem or pathway that their identifiers have in BiGG, VMH, KEGG or MetaCyc, so a group may be only a fragment of its pathway.

reaction | equation | compartment | EC | gene rule | PMID
acyl-[acyl-carrier-protein] synthetase  (n-C16:1) | ATP + ACP + hexadecenoate → PPi + AMP + 2 H+ + Hexadecenoyl-ACP | cytosol | 6.2.1.20 | bin21.fa_assembly.RAST.CDS.619 and bin21.fa_assembly.RAST.CDS.619_mRNA | -
3-hydroxyacyl-[acyl-carrier-protein] dehydratase (n-C12:1) | (R)-3-hydroxy-cis-dodec-5-enoyl-[acyl-carrier protein] ⇌ H2O + trans-3-cis-5-dodecenoyl-[acyl-carrier protein] | cytosol | 4.2.1.61 | bin21.fa_assembly.RAST.CDS.1878 | -
laurate-[acyl-carrier-protein] ligase | ATP + ddca + ACP → PPi + AMP + H+ + Dodecanoyl-ACP | cytosol | 6.2.1.20 | bin21.fa_assembly.RAST.CDS.619 and bin21.fa_assembly.RAST.CDS.619_mRNA | -
3-hydroxyacyl-[acyl-carrier-protein] dehydratase (n-C18:0) | R-3-Hydroxyoctadecanoyl-acyl-carrierprotein- ⇌ H2O + trans-octadec-2-enoyl-[acyl-carrier protein] | cytosol | 4.2.1.61 | bin21.fa_assembly.RAST.CDS.1878 | -
enoyl-[acyl-carrier-protein] reductase (NADH) (n-C18:0) | NADH + H+ + trans-octadec-2-enoyl-[acyl-carrier protein] ⇌ NAD + Octadecanoyl-ACP | cytosol | 1.3.1.9 | bin21.fa_assembly.RAST.CDS.659_mRNA and bin21.fa_assembly.RAST.CDS.659 | -
acyl-[acyl-carrier-protein] synthetase  (n-C14:1) | ATP + ACP + tetradecenoate → PPi + AMP + 2 H+ + Tetradecenoyl-ACP | cytosol | 6.2.1.20 | bin21.fa_assembly.RAST.CDS.619 and bin21.fa_assembly.RAST.CDS.619_mRNA | -
3-hydroxyacyl-[acyl-carrier-protein] dehydratase (n-C14:1) | (R)-3-hydroxy-cis-myristol-7-eoyl-[acyl-carrier protein] ⇌ H2O + trans-3-cis-7-myristoleoyl-[acyl-carrier protein] | cytosol | 4.2.1.61 | bin21.fa_assembly.RAST.CDS.1878 | -